Listeria_monocytogenes_serotype_7_SLCC_2482 (opencobra/cobratoolbox): Purine synthesis
Organism: Listeria monocytogenes serotype 7
11 reactions and 12 genes.

- N6-(1,2-Dicarboxyethyl)-AMP <=> AMP + Fumarate in the cytosol. adenylsuccinate lyase (EC 4.3.2.2), encoded by 863767.5.peg.1838.
- (S)-2-[5-Amino-1-(5-phospho-D-ribosyl)imidazole-4-carboxamido]succinate <=> Fumarate + 5-Amino-1-(5-Phospho-D-ribosyl)imidazole-4-carboxamide in the cytosol. adenylosuccinate lyase (EC 4.3.2.2), encoded by 863767.5.peg.1838.
- 5-Amino-1-(5-Phospho-D-ribosyl)imidazole-4-carboxamide + 10-Formyltetrahydrofolate <=> 5-Formamido-1-(5-phospho-D-ribosyl)imidazole-4-carboxamide + 5,6,7,8-Tetrahydrofolate in the cytosol. phosphoribosylaminoimidazolecarboxamide formyltransferase (EC 2.1.2.3), encoded by 863767.5.peg.1830.
- H2O + IMP <=> 5-Formamido-1-(5-phospho-D-ribosyl)imidazole-4-carboxamide in the cytosol. IMP cyclohydrolase (EC 2.1.2.3, 3.5.4.10), encoded by 863767.5.peg.1830.
- H2O + L-glutamine + 5-Phospho-alpha-D-ribose 1-diphosphate => Diphosphate + L-glutamate(1-) + 5-Phospho-beta-D-ribosylamine in the cytosol. glutamine phosphoribosyldiphosphate amidotransferase (EC 2.4.2.14), encoded by 863767.5.peg.1833.
- ATP + Glycine + 5-Phospho-beta-D-ribosylamine => H+ + phosphate + ADP + N1-(5-Phospho-D-ribosyl)glycinamide in the cytosol. phosphoribosylglycinamide synthetase, encoded by 863767.5.peg.1829.
- 10-Formyltetrahydrofolate + N1-(5-Phospho-D-ribosyl)glycinamide => H+ + 5,6,7,8-Tetrahydrofolate + N2-Formyl-N1-(5-phospho-D-ribosyl)glycinamide in the cytosol. phosphoribosylglycinamide formyltransferase, irreversible, encoded by 863767.5.peg.1831.
- H2O + ATP + L-glutamine + N2-Formyl-N1-(5-phospho-D-ribosyl)glycinamide => H+ + phosphate + L-glutamate(1-) + ADP + 2-(Formamido)-N1-(5-phospho-D-ribosyl)acetamidine in the cytosol. phosphoribosylformylglycinamidine synthase (EC 6.3.5.3), encoded by 863767.5.peg.1834 or (863767.5.peg.1835 and 863767.5.peg.1836).
- ATP + 2-(Formamido)-N1-(5-phospho-D-ribosyl)acetamidine => 2 H+ + phosphate + 5-amino-1-(5-phospho-D-ribosyl)imidazole + ADP in the cytosol. phosphoribosylaminoimidazole synthase (EC 6.3.3.1), encoded by 863767.5.peg.1832.
- 5-amino-1-(5-phospho-D-ribosyl)imidazole + ATP + Bicarbonate => H+ + phosphate + 5-amino-1-(5-phospho-D-ribosyl)imidazole-4-carboxylate + ADP in the cytosol. Phosphoribosylaminoimidazole carboxylase, encoded by 863767.5.peg.1839 and 863767.5.peg.1840.
- 5-amino-1-(5-phospho-D-ribosyl)imidazole-4-carboxylate + ATP + L-aspartate(1-) => H+ + phosphate + ADP + (S)-2-[5-Amino-1-(5-phospho-D-ribosyl)imidazole-4-carboxamido]succinate in the cytosol. phosphoribosylaminoimidazolesuccinocarboxamide synthase (EC 6.3.2.6), encoded by 863767.5.peg.1837.

Genes: 863767.5.peg.1838, 863767.5.peg.1830, 863767.5.peg.1839, 863767.5.peg.1840, 863767.5.peg.1831, 863767.5.peg.1833, 863767.5.peg.1829, 863767.5.peg.1832, 863767.5.peg.1837, 863767.5.peg.1834, 863767.5.peg.1835, 863767.5.peg.1836